iPAE1146_1 (CMMrB/MetabolicNetworkCCBH4851): Alginate synthesis
Organism: Pseudomonas aeruginosa PAO1
3 reactions and 8 genes.

1. Poly(beta-d-mannuronate) lyase precursor (rxn13805)
   2 GDP-D-mannuronate <=> 2 GDP + Alginate  (cytoplasm)
   Genes: alg44 and alg8

2. alginate-c5-mannuronan-epimerase (rxn13807)
   Alginate <=> Epimerized Alginate Dimer  (cytoplasm)
   Genes: algG and algK and algX

3. alginate o-acetyltransferase (rxn13806)
   Acetyl-ACP + Epimerized Alginate Dimer <=> ACP + Acetylated Alginate  (cytoplasm)
   Genes: algF and algI and algJ